new_model_v2 (LewisLabUCSD/celegans_reconciliation): tryptophan metabolism, fatty acid degradation
Organism: an organism or community that the file does not name
4 reactions and 11 genes.

1. (S)-3-Hydroxybutanoyl-CoA hydro-lyase, EC 4.2.1.17
   H2O + Crotonoyl-CoA <-> (S)-3-Hydroxybutanoyl-CoA  (mitochondrion)
   Genes: (Y105E8A.4) or (T05G5.6) or (F56B3.5) or (F43H9.1) or (ech-1) or T08B2.7
   Note: proteins: Y105E8A.4, T05G5.6, F56B3.5, F43H9.1, C29F3.1

2. (S)-3-Hydroxybutanoyl-CoA:NAD+ oxidoreductase, EC 1.1.1.35
   NAD+ + (S)-3-Hydroxybutanoyl-CoA <-> NADH + H+ + Acetoacetyl-CoA  (mitochondrion)
   Genes: (F54C8.1) or (F01G10.3) or (B0272.3) or F01G10.2
   Note: proteins: F54C8.1, F01G10.3, B0272.3

3. (S)-3-Hydroxybutanoyl-CoA hydro-lyase, EC 4.2.1.17
   H2O + Crotonoyl-CoA <-> (S)-3-Hydroxybutanoyl-CoA  (cytosol)
   Genes: (Y105E8A.4) or (T08B2.7) or (T05G5.6) or (F56B3.5) or (F43H9.1) or (ech-1)
   Note: proteins: Y105E8A.4, MONOMER909-4469, T05G5.6, F56B3.5, F43H9.1, C29F3.1

4. (S)-3-Hydroxybutanoyl-CoA:NAD+ oxidoreductase, EC 1.1.1.35
   NAD+ + (S)-3-Hydroxybutanoyl-CoA <-> H+ + NADH + Acetoacetyl-CoA  (cytosol)
   Genes: (R09B5.6) or (F54C8.1) or (F01G10.3) or (F01G10.2) or (B0272.3)
   Note: proteins: R09B5.6, F54C8.1, F01G10.3, F01G10.2, B0272.3

Genes: F54C8.1, F01G10.3, B0272.3, F01G10.2, R09B5.6, Y105E8A.4, T05G5.6, F56B3.5, F43H9.1, ech-1, T08B2.7